glucosylglycerol biosynthesis in Haemophilus parainfluenzae ATCC 33392
Subsystem of Generated by homology with MetaCyc database (JunGeng/Microbiota-D3), a genome-scale metabolic model of Haemophilus parainfluenzae ATCC 33392. It holds 3 reactions and 3 genes.

1. glycerol-3-phosphate dehydrogenase (GLYC3PDEHYDROGBIOSYN-RXN), EC 1.1.1.94
   glycerone phosphate + NADH-P-OR-NOP + H+ → sn-glycerol 3-phosphate + NAD(P)+  (system)
   Genes: gpsA [WP_005695012.1]
   Rhea 11094; KEGG R00844, R05680

2. ADP-glucose pyrophosphorylase;glucose 1-phosphate adenylyltransferase;glucose-1-phosphate adenylyltransferase (GLUC1PADENYLTRANS-RXN), EC 2.7.7.27
   ATP + alpha-D-glucopyranose 1-phosphate + H+ → ADP-alpha-D-glucose + diphosphate  (system)
   Genes: glgC [WP_005699011.1]
   Rhea 12121; KEGG R00948

3. phosphoglucomutase;alpha-phosphoglucomutase (PHOSPHOGLUCMUT-RXN), EC 5.4.2.2
   alpha-D-glucopyranose 1-phosphate ⇌ D-glucose-6-phosphate  (system)
   Genes: I6H57_RS07610 [WP_005696926.1]
   Rhea 23539; KEGG R00959